# 2-Oxocarboxylic acid metabolism - Flavobacterium sangjuense
KEGG pathway fsn01210
Organism: Flavobacterium sangjuense (Prokaryotes > Bacteria > Bacteroidota > Flavobacterium)
Projected from a reference pathway through KEGG orthologs, so not all of it need apply to this organism.
Class: Pathway map

Valine/isoleucine biosynthesis, pyruvate => valine / 2-oxobutanoate => isoleucine (module M00019, complete in this genome)
Step 1: Pyruvate => (S)-2-Acetolactate. (S)-2-Acetolactate + CO2 <=> 2 Pyruvate (R00226, EC 2.2.1.6). Catalysed by acetolactate synthase I/II/III large subunit: ilvB (GS03_02669); acetolactate synthase I/III small subunit: ilvH (GS03_02668).
Step 2: (S)-2-Acetolactate <=> 3-Hydroxy-3-methyl-2-oxobutanoic acid (R05071, EC 1.1.1.86). Catalysed by ketol-acid reductoisomerase: ilvC (GS03_02667).
Step 3: 3-Hydroxy-3-methyl-2-oxobutanoic acid => (R)-2,3-Dihydroxy-3-methylbutanoate. (R)-2,3-Dihydroxy-3-methylbutanoate + NADP+ <=> 3-Hydroxy-3-methyl-2-oxobutanoic acid + NADPH + H+ (R04440, EC 1.1.1.86). Catalysed by ketol-acid reductoisomerase: ilvC.
- Alternative to steps 2-3: (S)-2-Acetolactate => (R)-2,3-Dihydroxy-3-methylbutanoate. (R)-2,3-Dihydroxy-3-methylbutanoate + NADP+ <=> (S)-2-Acetolactate + NADPH + H+ (R04439, EC 1.1.1.86). Catalysed by ketol-acid reductoisomerase: ilvC.
Step 4: (R)-2,3-Dihydroxy-3-methylbutanoate => 3-Methyl-2-oxobutanoic acid. (R)-2,3-Dihydroxy-3-methylbutanoate <=> 3-Methyl-2-oxobutanoic acid + H2O (R04441, EC 4.2.1.9). Catalysed by dihydroxy-acid dehydratase: ilvD (GS03_02670).
Step 5: 3-Methyl-2-oxobutanoic acid <=> L-Valine. L-Valine + 2-Oxoglutarate <=> 3-Methyl-2-oxobutanoic acid + L-Glutamate (R01214, EC 2.6.1.42). Catalysed by branched-chain amino acid aminotransferase: dat (GS03_00022), ilvK_1 (GS03_00111), ilvK_2 (GS03_01705), ilvE (GS03_02671).
Step 6: New starting compound: 2-Oxobutanoate => (S)-2-Aceto-2-hydroxybutanoate. Pyruvate + 2-Oxobutanoate <=> (S)-2-Aceto-2-hydroxybutanoate + CO2 (R08648, EC 2.2.1.6). Catalysed by acetolactate synthase I/II/III large subunit: ilvB; acetolactate synthase I/III small subunit: ilvH.
Step 7: (S)-2-Aceto-2-hydroxybutanoate <=> (R)-3-Hydroxy-3-methyl-2-oxopentanoate (R05069, EC 1.1.1.86). Catalysed by ketol-acid reductoisomerase: ilvC.
Step 8: (R)-3-Hydroxy-3-methyl-2-oxopentanoate => (R)-2,3-Dihydroxy-3-methylpentanoate. (R)-2,3-Dihydroxy-3-methylpentanoate + NADP+ <=> (R)-3-Hydroxy-3-methyl-2-oxopentanoate + NADPH + H+ (R05068, EC 1.1.1.86). Catalysed by ketol-acid reductoisomerase: ilvC.
Step 9: (R)-2,3-Dihydroxy-3-methylpentanoate => (S)-3-Methyl-2-oxopentanoic acid. (R)-2,3-Dihydroxy-3-methylpentanoate <=> (S)-3-Methyl-2-oxopentanoic acid + H2O (R05070, EC 4.2.1.9). Catalysed by dihydroxy-acid dehydratase: ilvD.
Step 10: (S)-3-Methyl-2-oxopentanoic acid <=> L-Isoleucine. L-Isoleucine + 2-Oxoglutarate <=> (S)-3-Methyl-2-oxopentanoic acid + L-Glutamate (R02199, EC 2.6.1.42). Catalysed by branched-chain amino acid aminotransferase: dat, ilvK_1, ilvK_2, ilvE.

Citrate cycle, first carbon oxidation, oxaloacetate => 2-oxoglutarate (module M00010, complete in this genome)
Step 1: Oxaloacetate + Acetyl-CoA => Citrate. Citrate + CoA <=> Acetyl-CoA + H2O + Oxaloacetate (R00351, EC 2.3.3.1). Catalysed by citrate synthase: gltA2 (GS03_01445).
Step 2: Citrate => Isocitrate. Citrate <=> cis-Aconitate + H2O (R01325, EC 4.2.1.3). Catalysed by aconitate hydratase A / 2-methylisocitrate dehydratase: acn (GS03_00045). Then: Isocitrate <=> cis-Aconitate + H2O (R01900, EC 4.2.1.3). Catalysed by aconitate hydratase A / 2-methylisocitrate dehydratase: acn. Alternatively: Citrate <=> Isocitrate (R01324, EC 4.2.1.3). Catalysed by aconitate hydratase A / 2-methylisocitrate dehydratase: acn.
Step 3: Isocitrate => 2-Oxoglutarate. Isocitrate + NADP+ <=> Oxalosuccinate + NADPH + H+ (R01899, EC 1.1.1.42). Catalysed by isocitrate dehydrogenase: icd (GS03_02624). Then: Oxalosuccinate <=> 2-Oxoglutarate + CO2 (R00268, EC 1.1.1.42). Catalysed by isocitrate dehydrogenase: icd. Alternatively: Isocitrate + NADP+ <=> 2-Oxoglutarate + CO2 + NADPH + H+ (R00267, EC 1.1.1.42). Catalysed by isocitrate dehydrogenase: icd.

Leucine biosynthesis, 2-oxoisovalerate => 2-oxoisocaproate (module M00432, complete in this genome)
Step 1: 3-Methyl-2-oxobutanoic acid + Acetyl-CoA => alpha-Isopropylmalate. alpha-Isopropylmalate + CoA <=> Acetyl-CoA + 3-Methyl-2-oxobutanoic acid + H2O (R01213, EC 2.3.3.13). Catalysed by 2-isopropylmalate synthase: leuA (GS03_00145).
Step 2: alpha-Isopropylmalate => (2R,3S)-3-Isopropylmalate. alpha-Isopropylmalate <=> 2-Isopropylmaleate + H2O (R03968, EC 4.2.1.33). Catalysed by 3-isopropylmalate/(R)-2-methylmalate dehydratase large subunit: leuC1 (GS03_00144); 3-isopropylmalate/(R)-2-methylmalate dehydratase small subunit: leuD1 (GS03_00143). Then: (2R,3S)-3-Isopropylmalate <=> 2-Isopropylmaleate + H2O (R04001, EC 4.2.1.33). Catalysed by 3-isopropylmalate/(R)-2-methylmalate dehydratase large subunit: leuC1; 3-isopropylmalate/(R)-2-methylmalate dehydratase small subunit: leuD1.
Step 3: (2R,3S)-3-Isopropylmalate => 4-Methyl-2-oxopentanoate. (2R,3S)-3-Isopropylmalate + NAD+ <=> (2S)-2-Isopropyl-3-oxosuccinate + NADH + H+ (R04426, EC 1.1.1.85). Catalysed by 3-isopropylmalate dehydrogenase: leuB (GS03_00142). Then: 4-Methyl-2-oxopentanoate + CO2 <=> (2S)-2-Isopropyl-3-oxosuccinate (R01652). Non-enzymatic.

Ornithine biosynthesis, glutamate => ornithine (module M00028, partly present)
Step 1: L-Glutamate => N-Acetyl-L-glutamate. Reaction R00259. No gene is listed for this step.
Step 2: N-Acetyl-L-glutamate => N-Acetyl-L-glutamate 5-phosphate. ATP + N-Acetyl-L-glutamate <=> ADP + N-Acetyl-L-glutamate 5-phosphate (R02649, EC 2.7.2.8). Catalysed by acetylglutamate kinase: argB (GS03_02348).
Step 3: N-Acetyl-L-glutamate 5-phosphate => N-Acetyl-L-glutamate 5-semialdehyde. N-Acetyl-L-glutamate 5-semialdehyde + Orthophosphate + NADP+ <=> N-Acetyl-L-glutamate 5-phosphate + NADPH + H+ (R03443, EC 1.2.1.38). Catalysed by N-acetyl-gamma-glutamyl-phosphate reductase: argC (GS03_02345).
Step 4: N-Acetyl-L-glutamate 5-semialdehyde => N-Acetylornithine. N-Acetylornithine + 2-Oxoglutarate <=> N-Acetyl-L-glutamate 5-semialdehyde + L-Glutamate (R02283, EC 2.6.1.11). Catalysed by acetylornithine/N-succinyldiaminopimelate aminotransferase: argD (GS03_01300), lysJ (GS03_02346).
Step 5: N-Acetylornithine => L-Ornithine. N-Acetylornithine + H2O <=> Acetate + L-Ornithine (R00669, EC 3.5.1.16). Catalysed by acetylornithine deacetylase: argE (GS03_02349).

Isoleucine biosynthesis, pyruvate => 2-oxobutanoate (module M00535, partly present)
Step 1: Pyruvate => (R)-2-Methylmalate. Reaction R07399. No gene is listed for this step.
Step 2: (R)-2-Methylmalate => 2-Methylmaleate. (R)-2-Methylmalate <=> 2-Methylmaleate + H2O (R03896, EC 4.2.1.35). Catalysed by 3-isopropylmalate/(R)-2-methylmalate dehydratase large subunit: leuC1; 3-isopropylmalate/(R)-2-methylmalate dehydratase small subunit: leuD1.
Step 3: 2-Methylmaleate => D-erythro-3-Methylmalate. 2-Methylmaleate + H2O <=> D-erythro-3-Methylmalate (R03898, EC 4.2.1.35). Catalysed by 3-isopropylmalate/(R)-2-methylmalate dehydratase large subunit: leuC1; 3-isopropylmalate/(R)-2-methylmalate dehydratase small subunit: leuD1.
Step 4: D-erythro-3-Methylmalate => 2-Oxobutanoate. 2-Oxobutanoate + CO2 + NADH + H+ <=> D-erythro-3-Methylmalate + NAD+ (R00994, EC 1.1.1.85). Catalysed by 3-isopropylmalate dehydrogenase: leuB.

Further reactions
- L-Aspartate => 4-Phospho-L-aspartate. ATP + L-Aspartate <=> ADP + 4-Phospho-L-aspartate (R00480, EC 2.7.2.4). Catalysed by aspartate kinase: lysC (GS03_00400).
- 4-Phospho-L-aspartate => L-Aspartate 4-semialdehyde. L-Aspartate 4-semialdehyde + Orthophosphate + NADP+ <=> 4-Phospho-L-aspartate + NADPH + H+ (R02291, EC 1.2.1.11). Catalysed by aspartate-semialdehyde dehydrogenase: asd (GS03_00424).
- Links 2-Oxoglutarate + L-Phenylalanine and L-Glutamate + Phenylpyruvate. L-Phenylalanine + 2-Oxoglutarate <=> Phenylpyruvate + L-Glutamate (R00694, EC 2.6.1.1). Catalysed by aspartate aminotransferase: GS03_00242, aspC (GS03_01987).
- Links 2-Oxoglutarate + L-Tyrosine and L-Glutamate + 3-(4-Hydroxyphenyl)pyruvate. L-Tyrosine + 2-Oxoglutarate <=> 3-(4-Hydroxyphenyl)pyruvate + L-Glutamate (R00734, EC 2.6.1.1). Catalysed by aspartate aminotransferase: GS03_00242, aspC.
- 2-Oxoglutarate => Succinyl-CoA. 2-Oxoglutarate + CoA + NAD+ <=> Succinyl-CoA + CO2 + NADH + H+ (R08549, EC 1.2.1.105). Catalysed by 2-oxoglutarate dehydrogenase E1 component: sucA (GS03_00844); dihydrolipoyl dehydrogenase: lpdC (GS03_01968), GS03_02330; 2-oxoglutarate dehydrogenase E2 component (dihydrolipoamide succinyltransferase): pdhC_1 (GS03_00112), sucB (GS03_00846), pdhC_2 (GS03_01634).
- 2-Oxoadipate => Glutaryl-CoA. 2-Oxoadipate + CoA + NAD+ <=> Glutaryl-CoA + CO2 + NADH + H+ (R01933, EC 1.2.1.-). Catalysed by dihydrolipoyl dehydrogenase: lpdC, GS03_02330; 2-oxoglutarate dehydrogenase E2 component (dihydrolipoamide succinyltransferase): pdhC_1, sucB, pdhC_2.
- Pyruvate => Acetyl-CoA. Pyruvate + CoA + NAD+ <=> Acetyl-CoA + CO2 + NADH + H+ (R00209, EC 1.2.1.104). Catalysed by pyruvate dehydrogenase E1 component subunit alpha: acoA (GS03_01101); pyruvate dehydrogenase E1 component subunit beta: pdhB (GS03_01010); dihydrolipoyl dehydrogenase: lpdC, GS03_02330; pyruvate dehydrogenase E2 component (dihydrolipoyllysine-residue acetyltransferase): GS03_01100.
- 3-Methyl-2-oxobutanoic acid => 2-Methylpropanoyl-CoA. 3-Methyl-2-oxobutanoic acid + CoA + NAD+ <=> 2-Methylpropanoyl-CoA + CO2 + NADH + H+ (R01210, EC 1.2.1.25). Catalysed by dihydrolipoyl dehydrogenase: lpdC, GS03_02330; 2-oxoisovalerate dehydrogenase E1 component: dxs_1 (GS03_00110), dxs_4 (GS03_02105).
- 2-Oxobutanoate <=> (S)-2-Aminobutanoate. (S)-2-Aminobutanoate + 2-Oxoglutarate <=> 2-Oxobutanoate + L-Glutamate (R10991, EC 2.6.1.42). Catalysed by branched-chain amino acid aminotransferase: dat, ilvK_1, ilvK_2, ilvE.
- (S)-3-Methyl-2-oxopentanoic acid => (S)-2-Methylbutanoyl-CoA. (S)-3-Methyl-2-oxopentanoic acid + CoA + NAD+ <=> (S)-2-Methylbutanoyl-CoA + CO2 + NADH + H+ (R03171, EC 1.2.1.25). Catalysed by dihydrolipoyl dehydrogenase: lpdC, GS03_02330; 2-oxoisovalerate dehydrogenase E1 component: dxs_1, dxs_4.
- Oxaloacetate <=> L-Aspartate. L-Aspartate + 2-Oxoglutarate <=> Oxaloacetate + L-Glutamate (R00355, EC 2.6.1.1). Catalysed by aspartate aminotransferase: GS03_00242, aspC.
- alpha-Isopropylmalate => (2R,3S)-3-Isopropylmalate. (2R,3S)-3-Isopropylmalate <=> alpha-Isopropylmalate (R10170, EC 4.2.1.33). Catalysed by 3-isopropylmalate/(R)-2-methylmalate dehydratase large subunit: leuC1; 3-isopropylmalate/(R)-2-methylmalate dehydratase small subunit: leuD1.
- (2R,3S)-3-Isopropylmalate => 4-Methyl-2-oxopentanoate. (2R,3S)-3-Isopropylmalate + NAD+ <=> 4-Methyl-2-oxopentanoate + CO2 + NADH + H+ (R10052, EC 1.1.1.85). Catalysed by 3-isopropylmalate dehydrogenase: leuB.
- 4-Methyl-2-oxopentanoate <=> L-Leucine. L-Leucine + 2-Oxoglutarate <=> 4-Methyl-2-oxopentanoate + L-Glutamate (R01090, EC 2.6.1.42). Catalysed by branched-chain amino acid aminotransferase: dat, ilvK_1, ilvK_2, ilvE.
- 4-Methyl-2-oxopentanoate => 3-Methylbutanoyl-CoA. 4-Methyl-2-oxopentanoate + CoA + NAD+ <=> 3-Methylbutanoyl-CoA + CO2 + NADH + H+ (R01651, EC 1.2.1.25). Catalysed by dihydrolipoyl dehydrogenase: lpdC, GS03_02330; 2-oxoisovalerate dehydrogenase E1 component: dxs_1, dxs_4.
- 2-(2'-Methylthio)ethylmalic acid <=> 3-(2'-Methylthio)ethylmalic acid (R08620, EC 4.2.1.170). Catalysed by 3-isopropylmalate/(R)-2-methylmalate dehydratase large subunit: leuC1.
- Links 2-Oxo-5-methylthiopentanoic acid and Homomethionine. 2-Oxo-5-methylthiopentanoic acid + L-Amino acid <=> Homomethionine + 2-Oxo acid (R08622, EC 2.6.1.-). Catalysed by branched-chain amino acid aminotransferase: dat, ilvK_1, ilvK_2, ilvE.
- 2-(3'-Methylthio)propylmalic acid <=> 3-(3'-Methylthio)propylmalic acid (R08624, EC 4.2.1.170). Catalysed by 3-isopropylmalate/(R)-2-methylmalate dehydratase large subunit: leuC1.
- Links 2-Oxo-6-methylthiohexanoic acid and Dihomomethionine. 2-Oxo-6-methylthiohexanoic acid + L-Amino acid <=> Dihomomethionine + 2-Oxo acid (R08626, EC 2.6.1.-). Catalysed by branched-chain amino acid aminotransferase: dat, ilvK_1, ilvK_2, ilvE.
- 2-(4'-Methylthio)butylmalic acid <=> 3-(4'-Methylthio)butylmalic acid (R08628, EC 4.2.1.170). Catalysed by 3-isopropylmalate/(R)-2-methylmalate dehydratase large subunit: leuC1.
- 2-(5'-Methylthio)pentylmalic acid <=> 3-(5'-Methylthio)pentylmalic acid (R08634, EC 4.2.1.170). Catalysed by 3-isopropylmalate/(R)-2-methylmalate dehydratase large subunit: leuC1.
- 2-(6'-Methylthio)hexylmalic acid <=> 3-(6'-Methylthio)hexylmalic acid (R08641, EC 4.2.1.170). Catalysed by 3-isopropylmalate/(R)-2-methylmalate dehydratase large subunit: leuC1.
- 2-(7'-Methylthio)heptylmalic acid <=> 3-(7'-Methylthio)heptylmalic acid (R08645, EC 4.2.1.170). Catalysed by 3-isopropylmalate/(R)-2-methylmalate dehydratase large subunit: leuC1.

Modules complete in this genome
- Valine/isoleucine biosynthesis, pyruvate => valine / 2-oxobutanoate => isoleucine (M00019)
- Citrate cycle, first carbon oxidation, oxaloacetate => 2-oxoglutarate (M00010)
- Citrate cycle, second carbon oxidation, 2-oxoglutarate => oxaloacetate (M00011)
- Leucine biosynthesis, 2-oxoisovalerate => 2-oxoisocaproate (M00432)
- Pyruvate oxidation, pyruvate => acetyl-CoA (M00307)
